Terpenoid backbone biosynthesis in Lacticaseibacillus casei
Subsystem of Lactobacillus casei strain W14 (Tjmoutinho/Lactobacillus), a genome-scale metabolic model of Lacticaseibacillus casei. It holds 9 reactions and 10 genes.
The model file names no subsystems; reactions are grouped by the subsystem or pathway that their identifiers have in BiGG, VMH, KEGG or MetaCyc, so a group may be only a fragment of its pathway.

1. ATP:(R)-mevalonate 5-phosphotransferase, EC 2.7.1.36
   ATP + Mevalonic acid ⇌ ADP + H+ + 5-phosphomevalonate  (cytosol)
   Genes: 1582__SBML_DOTVSBML_DOT__peg_._371

2. ATP:(R)-5-phosphomevalonate phosphotransferase, EC 2.7.4.2
   ATP + H+ + 5-phosphomevalonate ⇌ ADP + 5-diphosphomevalonate  (cytosol)
   Genes: 1582__SBML_DOTVSBML_DOT__peg_._999

3. ATP:(R)-5-diphosphomevalonate carboxy-lyase (adding ATP; isopentenyl-diphosphate-forming), EC 4.1.1.33
   ATP + 5-diphosphomevalonate → ADP + Phosphate + CO2 + Isopentenyldiphosphate  (cytosol)
   Genes: 1582__SBML_DOTVSBML_DOT__peg_._372

4. trans,trans-Farnesyl-diphosphate:isopentenyl-diphosphate farnesyltranstransferase, EC 2.5.1.29
   Isopentenyldiphosphate + Farnesyldiphosphate → PPi + H+ + Geranylgeranyl diphosphate  (cytosol)
   Genes: (1582__SBML_DOTVSBML_DOT__peg_._428 or 1582__SBML_DOTVSBML_DOT__peg_._561) or 1582__SBML_DOTVSBML_DOT__peg_._429

5. Isopentenyl-diphosphate delta3-delta2-isomerase, EC 5.3.3.2
   Isopentenyldiphosphate ⇌ DMAPP  (cytosol)
   Genes: 1582__SBML_DOTVSBML_DOT__peg_._373

6. Dimethylallyl-diphosphate:isopentenyl-diphosphate, EC 2.5.1.1
   Isopentenyldiphosphate + DMAPP → PPi + H+ + Geranyldiphosphate  (cytosol)
   Genes: 1582__SBML_DOTVSBML_DOT__peg_._890

7. Geranyl-diphosphate:isopentenyl-diphosphate geranyltrans-transferase, EC 2.5.1.10
   Isopentenyldiphosphate + Geranyldiphosphate → PPi + H+ + Farnesyldiphosphate  (cytosol)
   Genes: 1582__SBML_DOTVSBML_DOT__peg_._890 or 1582__SBML_DOTVSBML_DOT__peg_._890

8. Undecaprenyl diphosphate synthase, EC 2.5.1.31
   8 Isopentenyldiphosphate + Farnesyldiphosphate ⇌ 8 PPi + 8 H+ + Bactoprenyl diphosphate  (cytosol)
   Genes: 1582__SBML_DOTVSBML_DOT__peg_._949

9. (R)-Mevalonate:NAD+ oxidoreductase (CoA-acetylating), EC 1.1.1.88
   2 NAD + CoA + Mevalonic acid ⇌ 2 NADH + 2 H+ + HMG-CoA  (cytosol)
   Genes: 1582__SBML_DOTVSBML_DOT__peg_._739

Genes: 1582__SBML_DOTVSBML_DOT__peg_._428, 1582__SBML_DOTVSBML_DOT__peg_._561, 1582__SBML_DOTVSBML_DOT__peg_._429, 1582__SBML_DOTVSBML_DOT__peg_._373, 1582__SBML_DOTVSBML_DOT__peg_._372, 1582__SBML_DOTVSBML_DOT__peg_._371, 1582__SBML_DOTVSBML_DOT__peg_._739, 1582__SBML_DOTVSBML_DOT__peg_._890, 1582__SBML_DOTVSBML_DOT__peg_._999, 1582__SBML_DOTVSBML_DOT__peg_._949